One subsystem of Mus musculus (SchroederLabWSU/ecMMU1868-TPS), a genome-scale metabolic model of Mus musculus: 6163 reactions and 291 genes (part 23 of 36).

3570. Transport of Carnosine (reversible)
   Carnosine [cytoplasm] => Carnosine [extracellular]

3571. Transport of L-Carnosine by the apical PEPT1 amino acid transporters across the brush border cells of the enterocytes of the intestine and renal cells
   Carnosine [extracellular] + H+ [extracellular] + 32.5709 prot_Q14BA3 [cytoplasm] => Carnosine [cytoplasm] + H+ [cytoplasm]
   Genes: Slc15a1

3572. Beta-carotene transport via diffusion
   Beta-Carotene [extracellular] => Beta-Carotene [cytoplasm]

3573. Beta-carotene transport via diffusion (reversible)
   Beta-Carotene [cytoplasm] => Beta-Carotene [extracellular]

3574. Xenobiotic transport
   (-)-Trans-Carveol [extracellular] => (-)-Trans-Carveol [cytoplasm]

3575. Xenobiotic transport (reversible)
   (-)-Trans-Carveol [cytoplasm] => (-)-Trans-Carveol [extracellular]

3576. Transport of N-carbamoyl-L-aspartate
   N-Carbamoyl-L-Aspartate [extracellular] => N-Carbamoyl-L-Aspartate [cytoplasm]

3577. Transport of N-carbamoyl-L-aspartate (reversible)
   N-Carbamoyl-L-Aspartate [cytoplasm] => N-Carbamoyl-L-Aspartate [extracellular]

3578. Glucuronidated bile acid excretion (CDCA-24G)
   ATP [cytoplasm] + Chenodeoxycholic acid-24glucuronide, CDCA-24G [cytoplasm] + H2O [cytoplasm] + 0.641818 prot_Q9CVX4 [cytoplasm] => ADP [cytoplasm] + Chenodeoxycholic acid-24glucuronide, CDCA-24G [extracellular] + H+ [cytoplasm] + Orthophosphate [cytoplasm]
   Genes: Abcc3

3579. Glucuronidated bile acid excretion (CDCA-24G)
   ATP [cytoplasm] + Chenodeoxycholic acid-24glucuronide, CDCA-24G [cytoplasm] + H2O [cytoplasm] + 0.252205 prot_Q9JL39 [cytoplasm] => ADP [cytoplasm] + Chenodeoxycholic acid-24glucuronide, CDCA-24G [extracellular] + H+ [cytoplasm] + Orthophosphate [cytoplasm]
   Genes: Abcb11

3580. Glucuronidated bile acid excretion (CDCA-24G)
   ATP [cytoplasm] + Chenodeoxycholic acid-24glucuronide, CDCA-24G [cytoplasm] + H2O [cytoplasm] + 0.312993 prot_Q9JL42 [cytoplasm] => ADP [cytoplasm] + Chenodeoxycholic acid-24glucuronide, CDCA-24G [extracellular] + H+ [cytoplasm] + Orthophosphate [cytoplasm]
   Genes: Abcc2

3581. Glucuronidated bile acid excretion (CDCA-24G)
   ATP [cytoplasm] + Chenodeoxycholic acid-24glucuronide, CDCA-24G [cytoplasm] + H2O [cytoplasm] + 0.519734 prot_A0A0N4SWA2 [cytoplasm] => ADP [cytoplasm] + Chenodeoxycholic acid-24glucuronide, CDCA-24G [extracellular] + H+ [cytoplasm] + Orthophosphate [cytoplasm]
   Genes: Abcg2

3582. Glucuronidated Compound Transport (CDCA-24G)
   Chenodeoxycholic acid-24glucuronide, CDCA-24G [cytoplasm] => Chenodeoxycholic acid-24glucuronide, CDCA-24G [endoplasmic_reticulum]

3583. Glucuronidated Compound Transport (CDCA-24G) (reversible)
   Chenodeoxycholic acid-24glucuronide, CDCA-24G [endoplasmic_reticulum] => Chenodeoxycholic acid-24glucuronide, CDCA-24G [cytoplasm]

3584. Glucuronidated bile acid excretion (CDCA-3G)
   ATP [cytoplasm] + Chenodeoxycholic acid-3glucuronide, CDCA-3G [cytoplasm] + H2O [cytoplasm] + 0.641818 prot_Q9CVX4 [cytoplasm] => ADP [cytoplasm] + Chenodeoxycholic acid-3glucuronide, CDCA-3G [extracellular] + H+ [cytoplasm] + Orthophosphate [cytoplasm]
   Genes: Abcc3

3585. Glucuronidated bile acid excretion (CDCA-3G)
   ATP [cytoplasm] + Chenodeoxycholic acid-3glucuronide, CDCA-3G [cytoplasm] + H2O [cytoplasm] + 0.252205 prot_Q9JL39 [cytoplasm] => ADP [cytoplasm] + Chenodeoxycholic acid-3glucuronide, CDCA-3G [extracellular] + H+ [cytoplasm] + Orthophosphate [cytoplasm]
   Genes: Abcb11

3586. Glucuronidated bile acid excretion (CDCA-3G)
   ATP [cytoplasm] + Chenodeoxycholic acid-3glucuronide, CDCA-3G [cytoplasm] + H2O [cytoplasm] + 0.312993 prot_Q9JL42 [cytoplasm] => ADP [cytoplasm] + Chenodeoxycholic acid-3glucuronide, CDCA-3G [extracellular] + H+ [cytoplasm] + Orthophosphate [cytoplasm]
   Genes: Abcc2

3587. Glucuronidated bile acid excretion (CDCA-3G)
   ATP [cytoplasm] + Chenodeoxycholic acid-3glucuronide, CDCA-3G [cytoplasm] + H2O [cytoplasm] + 0.519734 prot_A0A0N4SWA2 [cytoplasm] => ADP [cytoplasm] + Chenodeoxycholic acid-3glucuronide, CDCA-3G [extracellular] + H+ [cytoplasm] + Orthophosphate [cytoplasm]
   Genes: Abcg2

3588. Glucuronidated Compound Transport (CDCA-3G)
   Chenodeoxycholic acid-3glucuronide, CDCA-3G [cytoplasm] => Chenodeoxycholic acid-3glucuronide, CDCA-3G [endoplasmic_reticulum]

3589. Glucuronidated Compound Transport (CDCA-3G) (reversible)
   Chenodeoxycholic acid-3glucuronide, CDCA-3G [endoplasmic_reticulum] => Chenodeoxycholic acid-3glucuronide, CDCA-3G [cytoplasm]

3590. Transport of Docosahexaenoate
   ATP [cytoplasm] + Cervonic Acid, C22:6 N-3 [cytoplasm] + H2O [cytoplasm] => ADP [cytoplasm] + Cervonic Acid, C22:6 N-3 [extracellular] + H+ [cytoplasm] + Orthophosphate [cytoplasm]

3591. Fatty acid transport via diffusion
   Cervonic Acid, C22:6 N-3 [extracellular] => Cervonic Acid, C22:6 N-3 [cytoplasm]

3592. Fatty acid transport via diffusion (reversible)
   Cervonic Acid, C22:6 N-3 [cytoplasm] => Cervonic Acid, C22:6 N-3 [extracellular]

3593. Fatty acid electroneutral transport (reversible)
   Cervonic Acid, C22:6 N-3 [extracellular] + Sodium [extracellular] + 0.607563 prot_Q4LDG0 [cytoplasm] => Cervonic Acid, C22:6 N-3 [cytoplasm] + Sodium [cytoplasm]
   Genes: Slc27a5

3594. Fatty acid electroneutral transport
   Cervonic Acid, C22:6 N-3 [cytoplasm] + Sodium [cytoplasm] + 0.607563 prot_Q4LDG0 [cytoplasm] => Cervonic Acid, C22:6 N-3 [extracellular] + Sodium [extracellular]
   Genes: Slc27a5

3595. Fatty acid electroneutral transport (reversible)
   Cervonic Acid, C22:6 N-3 [extracellular] + Sodium [extracellular] + 0.561479 prot_O35488 [cytoplasm] => Cervonic Acid, C22:6 N-3 [cytoplasm] + Sodium [cytoplasm]
   Genes: Slc27a2

3596. Fatty acid electroneutral transport
   Cervonic Acid, C22:6 N-3 [cytoplasm] + Sodium [cytoplasm] + 0.561479 prot_O35488 [cytoplasm] => Cervonic Acid, C22:6 N-3 [extracellular] + Sodium [extracellular]
   Genes: Slc27a2

3597. Assumed Passive Diffusion into Extracellular Space
   Malonic Dialdehyde [cytoplasm] => Malonic Dialdehyde [extracellular]

3598. Assumed Passive Diffusion into Extracellular Space (reversible)
   Malonic Dialdehyde [extracellular] => Malonic Dialdehyde [cytoplasm]

3599. Transport of 12S-HHT, FATP
   (12S)-12-hydroxyheptadeca-5,8,10-trienoic acid (12S-HHT) [cytoplasm] + ATP [cytoplasm] + H2O [cytoplasm] => (12S)-12-hydroxyheptadeca-5,8,10-trienoic acid (12S-HHT) [extracellular] + ADP [cytoplasm] + H+ [cytoplasm] + Orthophosphate [cytoplasm]

3600. Transport of 12S-HHT by Diffusion
   (12S)-12-hydroxyheptadeca-5,8,10-trienoic acid (12S-HHT) [extracellular] => (12S)-12-hydroxyheptadeca-5,8,10-trienoic acid (12S-HHT) [cytoplasm]

3601. Transport of 5-S-Cysteinyldopa
   5-S-Cysteinyldopa [cytoplasm] => 5-S-Cysteinyldopa [extracellular]

3602. Transport of 5-S-Cysteinyldopa (reversible)
   5-S-Cysteinyldopa [extracellular] => 5-S-Cysteinyldopa [cytoplasm]

3603. Active Transport of 8-Dehydrocholesterol
   8-Dehydrocholesterol [cytoplasm] + ATP [cytoplasm] + H2O [cytoplasm] => 8-Dehydrocholesterol [extracellular] + ADP [cytoplasm] + H+ [cytoplasm] + Orthophosphate [cytoplasm]

3604. Transport of 8-Dehydrocholesterol, Diffusion (reversible)
   8-Dehydrocholesterol [extracellular] => 8-Dehydrocholesterol [cytoplasm]

3605. Transport of 8-Dehydrocholesterol, Diffusion
   8-Dehydrocholesterol [cytoplasm] => 8-Dehydrocholesterol [extracellular]

3606. Transport of HomocysteineThiolactone
   Homocysteine Thiolactone [cytoplasm] => Homocysteine Thiolactone [extracellular]

3607. Transport of HomocysteineThiolactone (reversible)
   Homocysteine Thiolactone [extracellular] => Homocysteine Thiolactone [cytoplasm]

3608. Transport of N-Acetyl-L-Asparagine
   N-Acetyl-L-Asparagine [cytoplasm] => N-Acetyl-L-Asparagine [extracellular]

3609. Transport of N-Acetyl-L-Asparagine (reversible)
   N-Acetyl-L-Asparagine [extracellular] => N-Acetyl-L-Asparagine [cytoplasm]

3610. Transport of 9-Cis-Retinoate
   9-Cis-Retinoate [cytoplasm] => 9-Cis-Retinoate [extracellular]

3611. Transport of 9-Cis-Retinoate (reversible)
   9-Cis-Retinoate [extracellular] => 9-Cis-Retinoate [cytoplasm]

3612. Transport for Beta-Hydroxy-Beta-Methylbutyrate
   Beta-Hydroxy-Beta-Methylbutyrate [cytoplasm] => Beta-Hydroxy-Beta-Methylbutyrate [extracellular]

3613. Transport for Beta-Hydroxy-Beta-Methylbutyrate (reversible)
   Beta-Hydroxy-Beta-Methylbutyrate [extracellular] => Beta-Hydroxy-Beta-Methylbutyrate [cytoplasm]

3614. Transport of 6, 7-Dihydroxy-1, 2, 3, 4-Tetrahydroisoquinoline
   6,7-Dihydroxy-1,2,3,4-Tetrahydroisoquinoline [cytoplasm] => 6,7-Dihydroxy-1,2,3,4-Tetrahydroisoquinoline [extracellular]

3615. Transport of 6, 7-Dihydroxy-1, 2, 3, 4-Tetrahydroisoquinoline (reversible)
   6,7-Dihydroxy-1,2,3,4-Tetrahydroisoquinoline [extracellular] => 6,7-Dihydroxy-1,2,3,4-Tetrahydroisoquinoline [cytoplasm]

3616. Transport of 11-Cis-Eicosenoate, Active
   11-Cis-Eicosenoate [extracellular] + ATP [cytoplasm] + H2O [cytoplasm] + 161.885 prot_Q3TN26 [cytoplasm] => 11-Cis-Eicosenoate [cytoplasm] + ADP [cytoplasm] + H+ [cytoplasm] + Orthophosphate [cytoplasm]
   Genes: Slc27a1

3617. Transport of 11-Cis-Eicosenoate
   11-Cis-Eicosenoate [cytoplasm] + ATP [cytoplasm] + H2O [cytoplasm] => 11-Cis-Eicosenoate [extracellular] + ADP [cytoplasm] + H+ [cytoplasm] + Orthophosphate [cytoplasm]

3618. Transport of 11-Cis-Eicosenoate, Active
   11-Cis-Eicosenoate [extracellular] + ATP [cytoplasm] + H2O [cytoplasm] + 8.04092 prot_O35488 [cytoplasm] => 11-Cis-Eicosenoate [cytoplasm] + ADP [cytoplasm] + H+ [cytoplasm] + Orthophosphate [cytoplasm]
   Genes: Slc27a2

3619. Transport of 11-Cis-Eicosenoate, Active
   11-Cis-Eicosenoate [extracellular] + ATP [cytoplasm] + H2O [cytoplasm] + 8.87043 prot_O88561 [cytoplasm] => 11-Cis-Eicosenoate [cytoplasm] + ADP [cytoplasm] + H+ [cytoplasm] + Orthophosphate [cytoplasm]
   Genes: Slc27a3

3620. Transport of 11-Cis-Eicosenoate, Active
   11-Cis-Eicosenoate [extracellular] + ATP [cytoplasm] + H2O [cytoplasm] + 2.29291 prot_Q91VE0 [cytoplasm] => 11-Cis-Eicosenoate [cytoplasm] + ADP [cytoplasm] + H+ [cytoplasm] + Orthophosphate [cytoplasm]
   Genes: Slc27a4

3621. Transport of 11-Cis-Eicosenoate, Active
   11-Cis-Eicosenoate [extracellular] + ATP [cytoplasm] + H2O [cytoplasm] + 263.277 prot_Q4LDG0 [cytoplasm] => 11-Cis-Eicosenoate [cytoplasm] + ADP [cytoplasm] + H+ [cytoplasm] + Orthophosphate [cytoplasm]
   Genes: Slc27a5

3622. Transport of 11-Cis-Eicosenoate, Active
   11-Cis-Eicosenoate [extracellular] + ATP [cytoplasm] + H2O [cytoplasm] + 1.59683 prot_E9Q9W4 [cytoplasm] => 11-Cis-Eicosenoate [cytoplasm] + ADP [cytoplasm] + H+ [cytoplasm] + Orthophosphate [cytoplasm]
   Genes: Slc27a6

3623. HMR 0292
   11-Cis-Eicosenoate [extracellular] + 1.59683 prot_E9Q9W4 [cytoplasm] => 11-Cis-Eicosenoate [cytoplasm]
   Genes: Slc27a6

3624. HMR 0292
   11-Cis-Eicosenoate [extracellular] + 2.29291 prot_Q91VE0 [cytoplasm] => 11-Cis-Eicosenoate [cytoplasm]
   Genes: Slc27a4

3625. HMR 0292
   11-Cis-Eicosenoate [extracellular] + 18.8384 prot_P51162 [cytoplasm] => 11-Cis-Eicosenoate [cytoplasm]
   Genes: Fabp6

3626. HMR 0292
   11-Cis-Eicosenoate [extracellular] + 0.640948 prot_Q542H7 [cytoplasm] => 11-Cis-Eicosenoate [cytoplasm]
   Genes: Fabp4

3627. HMR 0292
   11-Cis-Eicosenoate [extracellular] + 1.31418 prot_Q9DAK4 [cytoplasm] => 11-Cis-Eicosenoate [cytoplasm]
   Genes: Fabp12

3628. HMR 0292
   11-Cis-Eicosenoate [extracellular] + 0.0661429 prot_A0A0A6YXB9 [cytoplasm] => 11-Cis-Eicosenoate [cytoplasm]
   Genes: Fabp9

3629. HMR 0292
   11-Cis-Eicosenoate [extracellular] + 24.8274 prot_Q5EBJ0 [cytoplasm] => 11-Cis-Eicosenoate [cytoplasm]
   Genes: Fabp3

3630. HMR 0292
   11-Cis-Eicosenoate [extracellular] + 161.885 prot_Q3TN26 [cytoplasm] => 11-Cis-Eicosenoate [cytoplasm]
   Genes: Slc27a1

3631. HMR 0292
   11-Cis-Eicosenoate [extracellular] + 12.3719 prot_A0A0G2JFB7 [cytoplasm] => 11-Cis-Eicosenoate [cytoplasm]
   Genes: Cd36

3632. HMR 0292
   11-Cis-Eicosenoate [extracellular] + 8.87043 prot_O88561 [cytoplasm] => 11-Cis-Eicosenoate [cytoplasm]
   Genes: Slc27a3

3633. HMR 0292
   11-Cis-Eicosenoate [extracellular] + 0.0133419 prot_P55050 [cytoplasm] => 11-Cis-Eicosenoate [cytoplasm]
   Genes: Fabp2

3634. HMR 0292
   11-Cis-Eicosenoate [extracellular] + 0.826436 prot_P12710 [cytoplasm] => 11-Cis-Eicosenoate [cytoplasm]
   Genes: Fabp1

3635. HMR 0292
   11-Cis-Eicosenoate [extracellular] + 17.0792 prot_E9Q0H6 [cytoplasm] => 11-Cis-Eicosenoate [cytoplasm]
   Genes: Fabp7

3636. HMR 0292
   11-Cis-Eicosenoate [extracellular] + 14.8688 prot_Q3TLH6 [cytoplasm] => 11-Cis-Eicosenoate [cytoplasm]
   Genes: Fabp5

3637. Ce2512Te
   13-Docosenoate [cytoplasm] => 13-Docosenoate [extracellular]

3638. Ce2512Te (reversible)
   13-Docosenoate [extracellular] => 13-Docosenoate [cytoplasm]

3639. HMR 0321
   ATP [cytoplasm] + 13-Docosenoate [cytoplasm] + H2O [cytoplasm] + 76.2318 prot_Q8BPY1 [cytoplasm] => ADP [cytoplasm] + 13-Docosenoate [extracellular] + H+ [cytoplasm] + Orthophosphate [cytoplasm]
   Genes: Abca1

3640. Transport of 15-Tetracosenoate, Active Transport
   ATP [cytoplasm] + H2O [cytoplasm] + Nervonic Acid [cytoplasm] => ADP [cytoplasm] + H+ [cytoplasm] + Nervonic Acid [extracellular] + Orthophosphate [cytoplasm]

3641. Fatty acid electroneutral transport (reversible)
   Sodium [extracellular] + Nervonic Acid [extracellular] + 250.8 prot_Q4LDG0 [cytoplasm] => Sodium [cytoplasm] + Nervonic Acid [cytoplasm]
   Genes: Slc27a5

3642. Fatty acid electroneutral transport
   Sodium [cytoplasm] + Nervonic Acid [cytoplasm] + 250.8 prot_Q4LDG0 [cytoplasm] => Sodium [extracellular] + Nervonic Acid [extracellular]
   Genes: Slc27a5

3643. Fatty acid electroneutral transport (reversible)
   Sodium [extracellular] + Nervonic Acid [extracellular] + 8.05748 prot_O35488 [cytoplasm] => Sodium [cytoplasm] + Nervonic Acid [cytoplasm]
   Genes: Slc27a2

3644. Fatty acid electroneutral transport
   Sodium [cytoplasm] + Nervonic Acid [cytoplasm] + 8.05748 prot_O35488 [cytoplasm] => Sodium [extracellular] + Nervonic Acid [extracellular]
   Genes: Slc27a2

3645. Transport of 15-Tetracosenoate, Diffusion
   ATP [cytoplasm] + H2O [cytoplasm] + Nervonic Acid [extracellular] + 159.739 prot_Q3TN26 [cytoplasm] => ADP [cytoplasm] + H+ [cytoplasm] + Nervonic Acid [cytoplasm] + Orthophosphate [cytoplasm]
   Genes: Slc27a1

3646. Fatty acid transport via diffusion (reversible)
   Nervonic Acid [cytoplasm] => Nervonic Acid [extracellular]

3647. Transport of 15-Tetracosenoate, Diffusion
   ATP [cytoplasm] + H2O [cytoplasm] + Nervonic Acid [extracellular] + 8.05748 prot_O35488 [cytoplasm] => ADP [cytoplasm] + H+ [cytoplasm] + Nervonic Acid [cytoplasm] + Orthophosphate [cytoplasm]
   Genes: Slc27a2

3648. Transport of 15-Tetracosenoate, Diffusion
   ATP [cytoplasm] + H2O [cytoplasm] + Nervonic Acid [extracellular] + 9.00602 prot_O88561 [cytoplasm] => ADP [cytoplasm] + H+ [cytoplasm] + Nervonic Acid [cytoplasm] + Orthophosphate [cytoplasm]
   Genes: Slc27a3

3649. Transport of 15-Tetracosenoate, Diffusion
   ATP [cytoplasm] + H2O [cytoplasm] + Nervonic Acid [extracellular] + 2.27948 prot_Q91VE0 [cytoplasm] => ADP [cytoplasm] + H+ [cytoplasm] + Nervonic Acid [cytoplasm] + Orthophosphate [cytoplasm]
   Genes: Slc27a4

3650. Transport of 15-Tetracosenoate, Diffusion
   ATP [cytoplasm] + H2O [cytoplasm] + Nervonic Acid [extracellular] + 250.8 prot_Q4LDG0 [cytoplasm] => ADP [cytoplasm] + H+ [cytoplasm] + Nervonic Acid [cytoplasm] + Orthophosphate [cytoplasm]
   Genes: Slc27a5

3651. Transport of 15-Tetracosenoate, Diffusion
   ATP [cytoplasm] + H2O [cytoplasm] + Nervonic Acid [extracellular] + 1.58286 prot_E9Q9W4 [cytoplasm] => ADP [cytoplasm] + H+ [cytoplasm] + Nervonic Acid [cytoplasm] + Orthophosphate [cytoplasm]
   Genes: Slc27a6

3652. Fatty acid transport via diffusion
   Nervonic Acid [extracellular] => Nervonic Acid [cytoplasm]

3653. Transport of 15-Hydroxy- (8Z, 11Z, 13E)-Eicosatrienoate, Active
   15-Hydroxy-(8Z,11Z,13E)-Eicosatrienoate [extracellular] + ATP [cytoplasm] + H2O [cytoplasm] + 3.70538 prot_Q3TN26 [cytoplasm] => 15-Hydroxy-(8Z,11Z,13E)-Eicosatrienoate [cytoplasm] + ADP [cytoplasm] + H+ [cytoplasm] + Orthophosphate [cytoplasm]
   Genes: Slc27a1

3654. Transport of 15-Hydroxy- (8Z, 11Z, 13E)-Eicosatrienoate, Active Transport
   15-Hydroxy-(8Z,11Z,13E)-Eicosatrienoate [cytoplasm] + ATP [cytoplasm] + H2O [cytoplasm] => 15-Hydroxy-(8Z,11Z,13E)-Eicosatrienoate [extracellular] + ADP [cytoplasm] + H+ [cytoplasm] + Orthophosphate [cytoplasm]

3655. Transport of 15-Hydroxy- (8Z, 11Z, 13E)-Eicosatrienoate, Active
   15-Hydroxy-(8Z,11Z,13E)-Eicosatrienoate [extracellular] + ATP [cytoplasm] + H2O [cytoplasm] + 4.06761 prot_O35488 [cytoplasm] => 15-Hydroxy-(8Z,11Z,13E)-Eicosatrienoate [cytoplasm] + ADP [cytoplasm] + H+ [cytoplasm] + Orthophosphate [cytoplasm]
   Genes: Slc27a2

3656. Transport of 15-Hydroxy- (8Z, 11Z, 13E)-Eicosatrienoate, Active
   15-Hydroxy-(8Z,11Z,13E)-Eicosatrienoate [extracellular] + ATP [cytoplasm] + H2O [cytoplasm] + 16.2196 prot_O88561 [cytoplasm] => 15-Hydroxy-(8Z,11Z,13E)-Eicosatrienoate [cytoplasm] + ADP [cytoplasm] + H+ [cytoplasm] + Orthophosphate [cytoplasm]
   Genes: Slc27a3

3657. Transport of 15-Hydroxy- (8Z, 11Z, 13E)-Eicosatrienoate, Active
   15-Hydroxy-(8Z,11Z,13E)-Eicosatrienoate [extracellular] + ATP [cytoplasm] + H2O [cytoplasm] + 0.295858 prot_Q91VE0 [cytoplasm] => 15-Hydroxy-(8Z,11Z,13E)-Eicosatrienoate [cytoplasm] + ADP [cytoplasm] + H+ [cytoplasm] + Orthophosphate [cytoplasm]
   Genes: Slc27a4

3658. Transport of 15-Hydroxy- (8Z, 11Z, 13E)-Eicosatrienoate, Active
   15-Hydroxy-(8Z,11Z,13E)-Eicosatrienoate [extracellular] + ATP [cytoplasm] + H2O [cytoplasm] + 11.2199 prot_Q4LDG0 [cytoplasm] => 15-Hydroxy-(8Z,11Z,13E)-Eicosatrienoate [cytoplasm] + ADP [cytoplasm] + H+ [cytoplasm] + Orthophosphate [cytoplasm]
   Genes: Slc27a5

3659. Transport of 15-Hydroxy- (8Z, 11Z, 13E)-Eicosatrienoate, Active
   15-Hydroxy-(8Z,11Z,13E)-Eicosatrienoate [extracellular] + ATP [cytoplasm] + H2O [cytoplasm] + 0.246163 prot_E9Q9W4 [cytoplasm] => 15-Hydroxy-(8Z,11Z,13E)-Eicosatrienoate [cytoplasm] + ADP [cytoplasm] + H+ [cytoplasm] + Orthophosphate [cytoplasm]
   Genes: Slc27a6

3660. Transport by Ent1/Ent2 into Extracellular Space
   Quinonoid Dihydrobiopterin [extracellular] + 1.70445 prot_A0A494BAC3 [cytoplasm] => Quinonoid Dihydrobiopterin [cytoplasm]
   Genes: Slc29a2

3661. Transport by Ent1/Ent2 into Extracellular Space (reversible)
   Quinonoid Dihydrobiopterin [cytoplasm] + 1.70445 prot_A0A494BAC3 [cytoplasm] => Quinonoid Dihydrobiopterin [extracellular]
   Genes: Slc29a2

3662. Transport by Ent1/Ent2 into Extracellular Space
   Quinonoid Dihydrobiopterin [extracellular] + 6.9982 prot_A8VP81 [cytoplasm] => Quinonoid Dihydrobiopterin [cytoplasm]
   Genes: Slc29a1

3663. Transport by Ent1/Ent2 into Extracellular Space (reversible)
   Quinonoid Dihydrobiopterin [cytoplasm] + 6.9982 prot_A8VP81 [cytoplasm] => Quinonoid Dihydrobiopterin [extracellular]
   Genes: Slc29a1

3664. Transport of O-Methylhippurate, Extracellular
   O-Methylhippurate [cytoplasm] => O-Methylhippurate [extracellular]

3665. Transport of O-Methylhippurate, Extracellular (reversible)
   O-Methylhippurate [extracellular] => O-Methylhippurate [cytoplasm]

3666. Transport of Cis, Cis-11, 14-Eicosadienoyl Coenzyme A, Active Transport
   ATP [cytoplasm] + Cis,Cis-11,14-Eicosadienoic Acid [cytoplasm] + H2O [cytoplasm] => ADP [cytoplasm] + Cis,Cis-11,14-Eicosadienoic Acid [extracellular] + H+ [cytoplasm] + Orthophosphate [cytoplasm]

3667. Transport of Cis, Cis-11, 14-Eicosadienoyl Coenzyme A, Diffusion (reversible)
   Cis,Cis-11,14-Eicosadienoic Acid [extracellular] => Cis,Cis-11,14-Eicosadienoic Acid [cytoplasm]

3668. Transport of Cis, Cis-11, 14-Eicosadienoyl Coenzyme A, Diffusion
   Cis,Cis-11,14-Eicosadienoic Acid [cytoplasm] => Cis,Cis-11,14-Eicosadienoic Acid [extracellular]

3669. Transport by Pmat Transporter into Extracellular Space
   N-Methylsalsolinol [cytoplasm] + H+ [cytoplasm] + 37.7158 prot_Q8R139 [cytoplasm] => N-Methylsalsolinol [extracellular] + H+ [extracellular]
   Genes: Slc29a4

3670. Facilitated Diffusion Through Uniport Oct2 into Extracellular Space (reversible)
   N-Methylsalsolinol [extracellular] + 13.915 prot_O70577 [cytoplasm] => N-Methylsalsolinol [cytoplasm]
   Genes: Slc22a2

3671. Facilitated Diffusion Through Uniport Oct2 into Extracellular Space
   N-Methylsalsolinol [cytoplasm] + 13.915 prot_O70577 [cytoplasm] => N-Methylsalsolinol [extracellular]
   Genes: Slc22a2

3672. Transport by Pmat Transporter into Extracellular Space (reversible)
   N-Methylsalsolinol [extracellular] + H+ [extracellular] + 37.7158 prot_Q8R139 [cytoplasm] => N-Methylsalsolinol [cytoplasm] + H+ [cytoplasm]
   Genes: Slc29a4

3673. Transport of 6, 7-Dihydroxy-1, 2, 3, 4-Tetrahydroisoquinoline
   1,2-Dehydrosalsolinol [cytoplasm] => 1,2-Dehydrosalsolinol [extracellular]

3674. Transport of 6, 7-Dihydroxy-1, 2, 3, 4-Tetrahydroisoquinoline (reversible)
   1,2-Dehydrosalsolinol [extracellular] => 1,2-Dehydrosalsolinol [cytoplasm]

3675. Peroxynitrite Diffusion, Cytosol
   Peroxynitrite [cytoplasm] => Peroxynitrite [extracellular]

3676. Peroxynitrite Diffusion, Cytosol (reversible)
   Peroxynitrite [extracellular] => Peroxynitrite [cytoplasm]

3677. Transport of Androsterone Sulfate
   Androsterone Sulfate [cytoplasm] => Androsterone Sulfate [extracellular]

3678. Transport of Androsterone Sulfate (reversible)
   Androsterone Sulfate [extracellular] => Androsterone Sulfate [cytoplasm]

3679. 5-Methoxytryptophol Transport, Cytosol
   5-Methoxytryptophol [cytoplasm] + 12.8763 prot_O88909 [cytoplasm] => 5-Methoxytryptophol [extracellular]
   Genes: Slc22a8

3680. 5-Methoxytryptophol Transport, Cytosol (reversible)
   5-Methoxytryptophol [extracellular] + 12.8763 prot_O88909 [cytoplasm] => 5-Methoxytryptophol [cytoplasm]
   Genes: Slc22a8

3681. 5-Methoxytryptophol Transport, Cytosol
   5-Methoxytryptophol [cytoplasm] + 105.978 prot_Q8VC69 [cytoplasm] => 5-Methoxytryptophol [extracellular]
   Genes: Slc22a6

3682. 5-Methoxytryptophol Transport, Cytosol (reversible)
   5-Methoxytryptophol [extracellular] + 105.978 prot_Q8VC69 [cytoplasm] => 5-Methoxytryptophol [cytoplasm]
   Genes: Slc22a6

3683. Transport of 15(S)-HEPE, Active Transport
   15(S)-(15R)-15-Hydroxyeicosa-5Z,8Z,11Z,13E,17Z-Pentaenoate [cytoplasm] + ATP [cytoplasm] + H2O [cytoplasm] => 15(S)-(15R)-15-Hydroxyeicosa-5Z,8Z,11Z,13E,17Z-Pentaenoate [extracellular] + ADP [cytoplasm] + H+ [cytoplasm] + Orthophosphate [cytoplasm]

3684. Transport of 15(S)-HEPE, Diffusion
   15(S)-(15R)-15-Hydroxyeicosa-5Z,8Z,11Z,13E,17Z-Pentaenoate [extracellular] => 15(S)-(15R)-15-Hydroxyeicosa-5Z,8Z,11Z,13E,17Z-Pentaenoate [cytoplasm]

3685. Transport of 14, 15-DIHETE, Active Transport
   14,15-Dihete [cytoplasm] + ATP [cytoplasm] + H2O [cytoplasm] => 14,15-Dihete [extracellular] + ADP [cytoplasm] + H+ [cytoplasm] + Orthophosphate [cytoplasm]

3686. Transport of 14, 15-DIHETE, Diffusion
   14,15-Dihete [extracellular] => 14,15-Dihete [cytoplasm]

3687. Hydrolysis of Cholesterol Ester by Cholesterol Esterase
   0.0001 Pooled cholesterol ester [extracellular] + H2O [extracellular] + 1.35345 prot_Q3TEL5 [cytoplasm] => 0.0001 Total fatty acid [extracellular] + Cholesterol [extracellular] + H+ [extracellular]
   Genes: Lipa

3688. RTOTAL transport
   0.0001 Total fatty acid [extracellular] => 0.0001 Total fatty acid [cytoplasm]

3689. RTOTAL transport (reversible)
   0.0001 Total fatty acid [cytoplasm] => 0.0001 Total fatty acid [extracellular]

3690. Transport of Choline Phosphate
   Choline Phosphate [extracellular] => Choline Phosphate [cytoplasm]

3691. Transport of Choline Phosphate (reversible)
   Choline Phosphate [cytoplasm] => Choline Phosphate [extracellular]

3692. Citrate reversible transport via symport
   Citrate [extracellular] + H+ [extracellular] => Citrate [cytoplasm] + H+ [cytoplasm]

3693. Citrate reversible transport via symport (reversible)
   Citrate [cytoplasm] + H+ [cytoplasm] => Citrate [extracellular] + H+ [extracellular]

3694. Citrate transport via sodium symport
   Citrate [extracellular] + Sodium [extracellular] + 0.0811782 prot_F6VVY4 [cytoplasm] => Citrate [cytoplasm] + Sodium [cytoplasm]
   Genes: Slc25a1

3695. Citrate transport via sodium symport (reversible)
   Citrate [cytoplasm] + 2 Sodium [cytoplasm] + 2.08908 prot_Q9ES88 [cytoplasm] => Citrate [extracellular] + 2 Sodium [extracellular]
   Genes: Slc13a2

3696. Citrate transport via sodium symport
   Citrate [extracellular] + Sodium [extracellular] + 5.10705 prot_Q67BT3 [cytoplasm] => Citrate [cytoplasm] + Sodium [cytoplasm]
   Genes: Slc13a5

3697. Citrate transport via sodium symport (reversible)
   Citrate [cytoplasm] + 4 Sodium [cytoplasm] + 5.10705 prot_Q67BT3 [cytoplasm] => Citrate [extracellular] + 4 Sodium [extracellular]
   Genes: Slc13a5

3698. Citrate transport via sodium symport
   Citrate [extracellular] + 2 Sodium [extracellular] + 2.08908 prot_Q9ES88 [cytoplasm] => Citrate [cytoplasm] + 2 Sodium [cytoplasm]
   Genes: Slc13a2

3699. Citrate transport via sodium symport (1:3)
   Citrate [extracellular] + 3 Sodium [extracellular] + 0.196184 prot_A0A1D5RMA4 [cytoplasm] => Citrate [cytoplasm] + 3 Sodium [cytoplasm]
   Genes: Slc7a6

3700. Citrate transport via sodium symport (1:3)
   Citrate [extracellular] + 3 Sodium [extracellular] + 6.87306 prot_Q91Y63 [cytoplasm] => Citrate [cytoplasm] + 3 Sodium [cytoplasm]
   Genes: Slc13a3

3701. Citrate transport via sodium symport
   Citrate [extracellular] + 4 Sodium [extracellular] + 5.10705 prot_Q67BT3 [cytoplasm] => Citrate [cytoplasm] + 4 Sodium [cytoplasm]
   Genes: Slc13a5

3702. Fatty acid transport via diffusion
   Docosapentaenoic Acid [extracellular] => Docosapentaenoic Acid [cytoplasm]

3703. Fatty acid transport via diffusion (reversible)
   Docosapentaenoic Acid [cytoplasm] => Docosapentaenoic Acid [extracellular]

3704. HMR 0367
   ATP [cytoplasm] + Docosapentaenoic Acid [cytoplasm] + H2O [cytoplasm] + 17.566 prot_Q8BPY1 [cytoplasm] => ADP [cytoplasm] + Docosapentaenoic Acid [extracellular] + H+ [cytoplasm] + Orthophosphate [cytoplasm]
   Genes: Abca1

3705. Transport of Cocaine
   Cocaine [extracellular] => Cocaine [cytoplasm]

3706. Transport of Cocaine (reversible)
   Cocaine [cytoplasm] => Cocaine [extracellular]

3707. Extracellular Transport of Cortisone
   Cortisone [cytoplasm] => Cortisone [extracellular]

3708. Extracellular Transport of Cortisone (reversible)
   Cortisone [extracellular] => Cortisone [cytoplasm]

3709. Xenobiotic transport
   Coumarin [extracellular] => Coumarin [cytoplasm]

3710. Xenobiotic transport (reversible)
   Coumarin [cytoplasm] => Coumarin [extracellular]

3711. CO transporter via diffusion
   Carbon Monoxide [cytoplasm] => Carbon Monoxide [extracellular]

3712. CO transporter via diffusion (reversible)
   Carbon Monoxide [extracellular] => Carbon Monoxide [cytoplasm]

3713. CREATt4 LPAREN 2 RPAREN r
   Creatine [extracellular] + 2 Sodium [extracellular] + 106.868 prot_B2LHN0 [cytoplasm] => Creatine [cytoplasm] + 2 Sodium [cytoplasm]
   Genes: Slc6a8

3714. CREATt4 LPAREN 2 RPAREN r (reversible)
   Creatine [cytoplasm] + 2 Sodium [cytoplasm] + 106.868 prot_B2LHN0 [cytoplasm] => Creatine [extracellular] + 2 Sodium [extracellular]
   Genes: Slc6a8

3715. Neurotransmitter:Sodium Symporter (NSS) TCDB:2.A.22.3.4 (reversible)
   Creatine [extracellular] + 106.868 prot_B2LHN0 [cytoplasm] => Creatine [cytoplasm]
   Genes: Slc6a8

3716. Neurotransmitter:Sodium Symporter (NSS) TCDB:2.A.22.3.4
   Creatine [cytoplasm] + 106.868 prot_B2LHN0 [cytoplasm] => Creatine [extracellular]
   Genes: Slc6a8

3717. Crmp hs transport
   Ceramide 1-Phosphate [cytoplasm] => Ceramide 1-Phosphate [extracellular]

3718. Crmp hs transport (reversible)
   Ceramide 1-Phosphate [extracellular] => Ceramide 1-Phosphate [cytoplasm]

3719. Transport of Creatinine
   Creatinine [extracellular] => Creatinine [cytoplasm]

3720. Transport of Creatinine (reversible)
   Creatinine [cytoplasm] => Creatinine [extracellular]

3721. HMR 9619
   Creatinine [extracellular] + H+ [extracellular] + 7.30245 prot_Q8K0H1 [cytoplasm] => Creatinine [cytoplasm] + H+ [cytoplasm]
   Genes: Slc47a1

3722. HMR 9619
   Creatinine [extracellular] + H+ [extracellular] + 0.348105 prot_Q3V050 [cytoplasm] => Creatinine [cytoplasm] + H+ [cytoplasm]
   Genes: Slc47a2

3723. Cortisol transport
   Cortisol [extracellular] => Cortisol [cytoplasm]

3724. Cortisol transport (reversible)
   Cortisol [cytoplasm] => Cortisol [extracellular]

3725. Corticosterone transport
   Corticosterone [extracellular] => Corticosterone [cytoplasm]

3726. Corticosterone transport (reversible)
   Corticosterone [cytoplasm] => Corticosterone [extracellular]

3727. Cytosine transport via facilated diffusion
   Cytosine [extracellular] + 0.354786 prot_A0A494BAC3 [cytoplasm] => Cytosine [cytoplasm]
   Genes: Slc29a2

3728. Cytosine transport via facilated diffusion (reversible)
   Cytosine [cytoplasm] + 0.354786 prot_A0A494BAC3 [cytoplasm] => Cytosine [extracellular]
   Genes: Slc29a2

3729. Cyanide transport via diffusion (extracellular to cytosol)
   Hydrogen Cyanide [extracellular] => Hydrogen Cyanide [cytoplasm]

3730. Cyanide transport via diffusion (extracellular to cytosol) (reversible)
   Hydrogen Cyanide [cytoplasm] => Hydrogen Cyanide [extracellular]

3731. Transport of CysAsnMet, Extracellular
   Cystyl-Asparaginyl-Methionine [extracellular] + H+ [extracellular] + 2.34673 prot_Q14BA3 [cytoplasm] => Cystyl-Asparaginyl-Methionine [cytoplasm] + H+ [cytoplasm]
   Genes: Slc15a1

3732. Transport of CysAsnMet, Extracellular (reversible)
   Cystyl-Asparaginyl-Methionine [cytoplasm] + H+ [cytoplasm] + 2.34673 prot_Q14BA3 [cytoplasm] => Cystyl-Asparaginyl-Methionine [extracellular] + H+ [extracellular]
   Genes: Slc15a1

3733. Transport of CysAsnMet, Extracellular
   Cystyl-Asparaginyl-Methionine [extracellular] + H+ [extracellular] + 0.81107 prot_Q8VEK9 [cytoplasm] => Cystyl-Asparaginyl-Methionine [cytoplasm] + H+ [cytoplasm]
   Genes: Slc15a2

3734. Transport of CysAsnMet, Extracellular (reversible)
   Cystyl-Asparaginyl-Methionine [cytoplasm] + H+ [cytoplasm] + 0.81107 prot_Q8VEK9 [cytoplasm] => Cystyl-Asparaginyl-Methionine [extracellular] + H+ [extracellular]
   Genes: Slc15a2

3735. Transport of CysAspPhe, Extracellular
   Cystyl-Aspartyl-Phenylalanine [extracellular] + H+ [extracellular] + 2.34673 prot_Q14BA3 [cytoplasm] => Cystyl-Aspartyl-Phenylalanine [cytoplasm] + H+ [cytoplasm]
   Genes: Slc15a1

3736. Transport of CysAspPhe, Extracellular (reversible)
   Cystyl-Aspartyl-Phenylalanine [cytoplasm] + H+ [cytoplasm] + 2.34673 prot_Q14BA3 [cytoplasm] => Cystyl-Aspartyl-Phenylalanine [extracellular] + H+ [extracellular]
   Genes: Slc15a1

3737. Transport of CysAspPhe, Extracellular
   Cystyl-Aspartyl-Phenylalanine [extracellular] + H+ [extracellular] + 0.81107 prot_Q8VEK9 [cytoplasm] => Cystyl-Aspartyl-Phenylalanine [cytoplasm] + H+ [cytoplasm]
   Genes: Slc15a2

3738. Transport of CysAspPhe, Extracellular (reversible)
   Cystyl-Aspartyl-Phenylalanine [cytoplasm] + H+ [cytoplasm] + 0.81107 prot_Q8VEK9 [cytoplasm] => Cystyl-Aspartyl-Phenylalanine [extracellular] + H+ [extracellular]
   Genes: Slc15a2

3739. Transport of CysCys, Extracellular
   Cystyl-Cysteine [extracellular] + H+ [extracellular] + 2.34673 prot_Q14BA3 [cytoplasm] => Cystyl-Cysteine [cytoplasm] + H+ [cytoplasm]
   Genes: Slc15a1

3740. Transport of CysCys, Extracellular (reversible)
   Cystyl-Cysteine [cytoplasm] + H+ [cytoplasm] + 2.34673 prot_Q14BA3 [cytoplasm] => Cystyl-Cysteine [extracellular] + H+ [extracellular]
   Genes: Slc15a1

3741. Transport of CysCys, Extracellular
   Cystyl-Cysteine [extracellular] + H+ [extracellular] + 0.81107 prot_Q8VEK9 [cytoplasm] => Cystyl-Cysteine [cytoplasm] + H+ [cytoplasm]
   Genes: Slc15a2

3742. Transport of CysCys, Extracellular (reversible)
   Cystyl-Cysteine [cytoplasm] + H+ [cytoplasm] + 0.81107 prot_Q8VEK9 [cytoplasm] => Cystyl-Cysteine [extracellular] + H+ [extracellular]
   Genes: Slc15a2

3743. Transport of CysGlnMet, Extracellular
   Cystyl-Glutaminyl-Methionine [extracellular] + H+ [extracellular] + 2.34673 prot_Q14BA3 [cytoplasm] => Cystyl-Glutaminyl-Methionine [cytoplasm] + H+ [cytoplasm]
   Genes: Slc15a1

3744. Transport of CysGlnMet, Extracellular (reversible)
   Cystyl-Glutaminyl-Methionine [cytoplasm] + H+ [cytoplasm] + 2.34673 prot_Q14BA3 [cytoplasm] => Cystyl-Glutaminyl-Methionine [extracellular] + H+ [extracellular]
   Genes: Slc15a1

3745. Transport of CysGlnMet, Extracellular
   Cystyl-Glutaminyl-Methionine [extracellular] + H+ [extracellular] + 0.81107 prot_Q8VEK9 [cytoplasm] => Cystyl-Glutaminyl-Methionine [cytoplasm] + H+ [cytoplasm]
   Genes: Slc15a2

3746. Transport of CysGlnMet, Extracellular (reversible)
   Cystyl-Glutaminyl-Methionine [cytoplasm] + H+ [cytoplasm] + 0.81107 prot_Q8VEK9 [cytoplasm] => Cystyl-Glutaminyl-Methionine [extracellular] + H+ [extracellular]
   Genes: Slc15a2

3747. Transport of CysGluHis, Extracellular
   Cystyl-Glutamyl-Histidine [extracellular] + H+ [extracellular] + 2.34673 prot_Q14BA3 [cytoplasm] => Cystyl-Glutamyl-Histidine [cytoplasm] + H+ [cytoplasm]
   Genes: Slc15a1

3748. Transport of CysGluHis, Extracellular (reversible)
   Cystyl-Glutamyl-Histidine [cytoplasm] + H+ [cytoplasm] + 2.34673 prot_Q14BA3 [cytoplasm] => Cystyl-Glutamyl-Histidine [extracellular] + H+ [extracellular]
   Genes: Slc15a1

3749. Transport of CysGluHis, Extracellular
   Cystyl-Glutamyl-Histidine [extracellular] + H+ [extracellular] + 0.81107 prot_Q8VEK9 [cytoplasm] => Cystyl-Glutamyl-Histidine [cytoplasm] + H+ [cytoplasm]
   Genes: Slc15a2

3750. Transport of CysGluHis, Extracellular (reversible)
   Cystyl-Glutamyl-Histidine [cytoplasm] + H+ [cytoplasm] + 0.81107 prot_Q8VEK9 [cytoplasm] => Cystyl-Glutamyl-Histidine [extracellular] + H+ [extracellular]
   Genes: Slc15a2

3751. Transport of CysGluTrp, Extracellular
   Cystyl-Glutamyl-Tryptophan [extracellular] + H+ [extracellular] + 2.34673 prot_Q14BA3 [cytoplasm] => Cystyl-Glutamyl-Tryptophan [cytoplasm] + H+ [cytoplasm]
   Genes: Slc15a1

3752. Transport of CysGluTrp, Extracellular (reversible)
   Cystyl-Glutamyl-Tryptophan [cytoplasm] + H+ [cytoplasm] + 2.34673 prot_Q14BA3 [cytoplasm] => Cystyl-Glutamyl-Tryptophan [extracellular] + H+ [extracellular]
   Genes: Slc15a1

3753. Transport of CysGluTrp, Extracellular
   Cystyl-Glutamyl-Tryptophan [extracellular] + H+ [extracellular] + 0.81107 prot_Q8VEK9 [cytoplasm] => Cystyl-Glutamyl-Tryptophan [cytoplasm] + H+ [cytoplasm]
   Genes: Slc15a2

3754. Transport of CysGluTrp, Extracellular (reversible)
   Cystyl-Glutamyl-Tryptophan [cytoplasm] + H+ [cytoplasm] + 0.81107 prot_Q8VEK9 [cytoplasm] => Cystyl-Glutamyl-Tryptophan [extracellular] + H+ [extracellular]
   Genes: Slc15a2

3755. Transport of CysLeuThr, Extracellular
   Cystyl-Leucyl-Threonine [extracellular] + H+ [extracellular] + 2.34673 prot_Q14BA3 [cytoplasm] => Cystyl-Leucyl-Threonine [cytoplasm] + H+ [cytoplasm]
   Genes: Slc15a1

3756. Transport of CysLeuThr, Extracellular (reversible)
   Cystyl-Leucyl-Threonine [cytoplasm] + H+ [cytoplasm] + 2.34673 prot_Q14BA3 [cytoplasm] => Cystyl-Leucyl-Threonine [extracellular] + H+ [extracellular]
   Genes: Slc15a1

3757. Transport of CysLeuThr, Extracellular
   Cystyl-Leucyl-Threonine [extracellular] + H+ [extracellular] + 0.81107 prot_Q8VEK9 [cytoplasm] => Cystyl-Leucyl-Threonine [cytoplasm] + H+ [cytoplasm]
   Genes: Slc15a2

3758. Transport of CysLeuThr, Extracellular (reversible)
   Cystyl-Leucyl-Threonine [cytoplasm] + H+ [cytoplasm] + 0.81107 prot_Q8VEK9 [cytoplasm] => Cystyl-Leucyl-Threonine [extracellular] + H+ [extracellular]
   Genes: Slc15a2

3759. Transport of CysSerMet, Extracellular
   Cystyl-Seryl-Methionine [extracellular] + H+ [extracellular] + 2.34673 prot_Q14BA3 [cytoplasm] => Cystyl-Seryl-Methionine [cytoplasm] + H+ [cytoplasm]
   Genes: Slc15a1

3760. Transport of CysSerMet, Extracellular (reversible)
   Cystyl-Seryl-Methionine [cytoplasm] + H+ [cytoplasm] + 2.34673 prot_Q14BA3 [cytoplasm] => Cystyl-Seryl-Methionine [extracellular] + H+ [extracellular]
   Genes: Slc15a1

3761. Transport of CysSerMet, Extracellular
   Cystyl-Seryl-Methionine [extracellular] + H+ [extracellular] + 0.81107 prot_Q8VEK9 [cytoplasm] => Cystyl-Seryl-Methionine [cytoplasm] + H+ [cytoplasm]
   Genes: Slc15a2

3762. Transport of CysSerMet, Extracellular (reversible)
   Cystyl-Seryl-Methionine [cytoplasm] + H+ [cytoplasm] + 0.81107 prot_Q8VEK9 [cytoplasm] => Cystyl-Seryl-Methionine [extracellular] + H+ [extracellular]
   Genes: Slc15a2

3763. Transport of CystyrAsn, Extracellular
   Cystyl-Tyrosyl-Asparagine [extracellular] + H+ [extracellular] + 2.34673 prot_Q14BA3 [cytoplasm] => Cystyl-Tyrosyl-Asparagine [cytoplasm] + H+ [cytoplasm]
   Genes: Slc15a1

3764. Transport of CystyrAsn, Extracellular (reversible)
   Cystyl-Tyrosyl-Asparagine [cytoplasm] + H+ [cytoplasm] + 2.34673 prot_Q14BA3 [cytoplasm] => Cystyl-Tyrosyl-Asparagine [extracellular] + H+ [extracellular]
   Genes: Slc15a1

3765. Transport of CystyrAsn, Extracellular
   Cystyl-Tyrosyl-Asparagine [extracellular] + H+ [extracellular] + 0.81107 prot_Q8VEK9 [cytoplasm] => Cystyl-Tyrosyl-Asparagine [cytoplasm] + H+ [cytoplasm]
   Genes: Slc15a2

Subsystem: Transport, extracellular